mevalonate pathway II (archaea) in an organism or community that the file does not name
Subsystem of Leptolyngbya_sp.O-77 (paromita98/RECONSTRUCTION-OF-GENOME-SCALE-METABOLIC-MODEL), a genome-scale metabolic model of an organism or community that the file does not name. It holds 3 reactions and 2 genes.

reaction | equation | compartment | EC | gene rule | PMID
rxn00830_c0: Isopentenyl-diphosphate delta3-delta2-isomerase | Isopentenyldiphosphate <=> DMAPP | cytosol | 5.3.3.2 | NZ_AP017367_1_1048203_1049228 | -
rxn01501_c0: (R)-Mevalonate:NADP+ oxidoreductase (CoA acylating) | 2 H+ + 2 NADPH + HMG-CoA => 2 NADP + CoA + Mevalonic acid | cytosol | 1.1.1.34 | NZ_AP017367_1_4398980_4399909 | -
rxn13773_c0: Isopentenyl phosphate isomerase | Isopentenyl phosphate <=> DMAP | cytosol | 5.3.3.2 | NZ_AP017367_1_1048203_1049228 | -

Genes: NZ_AP017367_1_1048203_1049228, NZ_AP017367_1_4398980_4399909